Butanoate metabolism in an organism or community that the file does not name
Subsystem of Bacteroides_SEED_model (zimmmermann-kogadeeva-group/GEMsembler), a genome-scale metabolic model of an organism or community that the file does not name. It holds 3 reactions and 7 genes.
The model file names no subsystems; reactions are grouped by the subsystem or pathway that their identifiers have in BiGG, VMH, KEGG or MetaCyc, so a group may be only a fragment of its pathway.

1. Acetoin racemase, EC 5.1.2.4
   ACTN <=> (S)-Acetoin  (cytosol_0)
   Genes: WP_005830060.1

2. rxn02527, EC 1.1.1.-
   NADH + H+ + Butanal <=> NAD + n-Butanol  (cytosol_0)
   Genes: WP_005826754.1 and unknown gene

3. Acetoacetate:CoA ligase (AMP-forming), EC 6.2.1.16
   ATP + CoA + Acetoacetate => PPi + AMP + H+ + Acetoacetyl-CoA  (cytosol_0)
   Genes: unknown gene and (WP_005828046.1 or WP_008664099.1 or WP_005827674.1 or WP_034525939.1 or WP_005830361.1)